Pathway: Monobactam biosynthesis - Mycobacterium intracellulare subsp. yongonense
KEGG pathway myo00261
Organism: Mycobacterium intracellulare subsp. yongonense (Prokaryotes > Bacteria > Actinomycetota > Mycobacterium)
Genes are placed on KEGG's reference pathway by orthology. The organism may not use every step.
Class: Metabolism > Biosynthesis of other secondary metabolites

Monobactams are beta-lactam antibiotics containing a monocyclic beta-lactam nucleus, which is structurally different from penicillin and cephalosporin core structures with another fused ring. This diagram shows biosynthesis of nocardicin A, a naturally occurring monobactam, via the pentapeptide formed by condensation of L-4-hydroxyphenylglycine (L-pHPG), L-arginine and L-serine. Other naturally occurring monobactams are also shown but the biosynthetic pathway is not yet fully characterized. Sulfazecin and other 3-aminomonobactamic acid derivatives are derived from serine or threonine, and tabtoxinine-beta-lactam is a phytotoxin. Aztreonam, a synthetic monobactam originally isolated as SQ 26,180 from Chromobacterium violaceum, is the first clinically used monobactam.

Reactions:
* L-4-Hydroxyphenylglycine + L-Arginine + L-Serine => Nocardicin G. 5 ATP + 3 L-4-Hydroxyphenylglycine + L-Arginine + L-Serine + H2O <=> 5 AMP + 5 Diphosphate + Nocardicin G + L-4-Hydroxyphenylglycyl-L-arginine (R10880). Catalysed by MbtH protein: OEM_17840, OEM_27430.
* L-Aspartate => 4-Phospho-L-aspartate. ATP + L-Aspartate <=> ADP + 4-Phospho-L-aspartate (R00480, EC 2.7.2.4). Catalysed by aspartate kinase: OEM_03580.
* Sulfate => Adenylyl sulfate. ATP + Sulfate <=> Diphosphate + Adenylyl sulfate (R00529, EC 2.7.7.4). Catalysed by bifunctional enzyme CysN/CysC: OEM_13450; sulfate adenylyltransferase subunit 2: OEM_13440; sulfate adenylyltransferase: OEM_51560, OEM_12480.
* Pyruvate + L-Aspartate 4-semialdehyde => (2S,4S)-4-Hydroxy-2,3,4,5-tetrahydrodipicolinate. L-Aspartate 4-semialdehyde + Pyruvate <=> (2S,4S)-4-Hydroxy-2,3,4,5-tetrahydrodipicolinate + H2O (R10147, EC 4.3.3.7). Catalysed by 4-hydroxy-tetrahydrodipicolinate synthase: OEM_14530, OEM_35170, OEM_32430.
* (2S,4S)-4-Hydroxy-2,3,4,5-tetrahydrodipicolinate => 2,3,4,5-Tetrahydrodipicolinate. 2,3,4,5-Tetrahydrodipicolinate + NAD+ + H2O <=> (2S,4S)-4-Hydroxy-2,3,4,5-tetrahydrodipicolinate + NADH + H+ (R04198, EC 1.17.1.8). Catalysed by 4-hydroxy-tetrahydrodipicolinate reductase: OEM_35320, OEM_35340.
* (2S,4S)-4-Hydroxy-2,3,4,5-tetrahydrodipicolinate => 2,3,4,5-Tetrahydrodipicolinate. 2,3,4,5-Tetrahydrodipicolinate + NADP+ + H2O <=> (2S,4S)-4-Hydroxy-2,3,4,5-tetrahydrodipicolinate + NADPH + H+ (R04199, EC 1.17.1.8). Catalysed by 4-hydroxy-tetrahydrodipicolinate reductase: OEM_35320, OEM_35340.

Other genes on the map:
* OEM_03590: aspartate-semialdehyde dehydrogenase [K00133; EC 1.2.1.11]
